One subsystem of 2702.338 (emmamglass/bacterialvaginosis_interactions), a genome-scale metabolic model of Gardnerella vaginalis: 12 reactions and 12 genes.
The model file names no subsystems; reactions are grouped by the subsystem or pathway that their identifiers have in BiGG, VMH, KEGG or MetaCyc, so a group may be only a fragment of its pathway.
The model names genes by KEGG entries, such as gva:HMPREF0424_0680. These are probably homologs, not this organism's own genes.

reaction | equation | compartment | EC | gene rule | PMID
Rxnbwi-19.X | ATP + NAD <=> NADP + ADP + H+ | cytosol | 2.7.1.23 | gva:HMPREF0424_0680 | -
NAD diphosphatase | H2O + NAD => AMP + 2 H+ + Nicotinamide ribonucleotide | cytosol | 3.6.1.22, 3.6.1.9 | poc:NCTC13071_01717 | -
Atp:Nicotinamide-Nucleotide Adenylyltransferase, Nucleus | Nicotinamide ribonucleotide + ATP <=> NAD + PPi | cytosol | 2.7.7.1, 2.7.7.18 | mul:MUL_3692 or gva:HMPREF0424_1016 | -
Nicotinamide ribonucleotide phosphohydrolase | H2O + Nicotinamide ribonucleotide <=> N-Ribosylnicotinamide + Phosphate | cytosol | 3.1.3.5 | bana:BARAN1_0251 or vcp:H9L18_13020 | -
N-ribosylnicotinamide ribohydrolase | H2O + N-Ribosylnicotinamide => Nicotinamide + H+ + beta-D-Ribofuranose | cytosol | 3.2.2.-, 3.2.2.1 | gvg:HMPREF0421_21146 | -
Nicotinamidase | H2O + Nicotinamide <=> NH3 + Niacin | cytosol | 3.5.1.19, 3.5.1.4 | tep:TepRe1_1603 | -
Nicotinate Phosphoribosyltransferase | PPi + Nicotinate ribonucleotide <=> Niacin + PRPP | cytosol | 2.4.2.11 | aaxa:NCTC10138_01451 or gva:HMPREF0424_0330 | -
Nicotinamide-D-ribonucleotide amidohydrolase | H2O + Nicotinamide ribonucleotide <=> NH3 + Nicotinate ribonucleotide | cytosol | 3.5.1.42 | gva:HMPREF0424_1022 | -
Atp:Nicotinamide-Nucleotide Adenylyltransferase, Nucleus | Nicotinate ribonucleotide + ATP => Deamido-NAD + PPi | cytosol | 2.7.7.1, 2.7.7.18 | mul:MUL_3692 or gva:HMPREF0424_1016 | -
Nad(+) Synthase (Glutamine-Hydrolysing) | H2O + ATP + L-Glutamine + Deamido-NAD => NAD + PPi + AMP + L-Glutamate + 2 H+ | cytosol | 6.3.5.1 | gva:HMPREF0424_0887 | -
Deamino-NAD+ nucleotidohydrolase | H2O + Deamido-NAD <=> AMP + 2 H+ + Nicotinate ribonucleotide | cytosol | 3.6.1.22, 3.6.1.9 | poc:NCTC13071_01717 | -
Nicotinate D-ribonucleotide phosphohydrolase | H2O + Nicotinate ribonucleotide => Nicotinate D-ribonucleoside + Phosphate | cytosol | 3.1.3.5 | bana:BARAN1_0251 or vcp:H9L18_13020 | -

Subsystem: Nicotinate and nicotinamide metabolism